One subsystem of filtered-Reactions.tbl (DriesClose/Validation-PaRMMoSaHN), a genome-scale metabolic model of an organism or community that the file does not name: 3 reactions and 1 gene.

- 2-Oxoglutarate + L-Leucine <-> L-Glutamate + 4MOP in the cytosol. L-Leucine:2-oxoglutarate aminotransferase (EC 2.6.1.42), encoded by NOEMGP_12645.
- 2-Oxoglutarate + L-Valine <-> L-Glutamate + 3-Methyl-2-oxobutanoate in the cytosol. L-Valine:2-oxoglutarate aminotransferase (EC 2.6.1.42), encoded by NOEMGP_12645.
- 2-Oxoglutarate + L-Isoleucine <-> L-Glutamate + 3MOP in the cytosol. L-Isoleucine:2-oxoglutarate aminotransferase (EC 2.6.1.42), encoded by NOEMGP_12645.

Subsystem: L-valine degradation III (oxidative Stickland reaction)